EMBL GEMs Vagococcus fluvialis bH819: Fatty Acid Metabolism
Organism: Vagococcus fluvialis bH819
6 reactions.
The model file names no subsystems; reactions are grouped by the subsystem or pathway that their identifiers have in BiGG, VMH, KEGG or MetaCyc, so a group may be only a fragment of its pathway.

1. Stearoyl CoA desaturase  n C180CoA   n C181CoA (DESAT18), EC 1.14.19.1
   H+ + NADPH + O2 + Stearoyl-CoA (n-C18:0CoA) → 2 H2O + NADP+ + Octadecenoyl-CoA (n-C18:1CoA)  (cytosol)

2. Fatty acid synthase  n C161 (FAS161)
   4 H+ + Malonyl-CoA + 3 NADPH + O2 + Tetradecanoate (n-C14:0) → CO2 + CoA + 3 H2O + Hexadecenoate (n-C16:1) + 3 NADP+  (cytosol)

3. PLCD
   H2O + Phosphatidyl 1D myo inositol → 1,2-Diacyl-sn-glycerol (dihexadecanoyl, n-C16:0) + H+ + 1D-myo-Inositol 1-phosphate  (cytosol)

4. PLIPA1E160, EC 3.1.1.32
   H2O + Phosphatidylethanolamine (dihexadecanoyl, n-C16:0) → 2-Acyl-sn-glycero-3-phosphoethanolamine (n-C16:0) + H+ + Hexadecanoate (n-C16:0)  (cytosol)

5. PLIPA1E180, EC 3.1.1.32
   H2O + Phosphatidylethanolamine (dioctadecanoyl, n-C18:0) → 2-Acyl-sn-glycero-3-phosphoethanolamine (n-C18:0) + H+ + Octadecanoate (n-C18:0)  (cytosol)

6. FAS200
   3 H+ + Malonyl-CoA + 2 NADPH + Octadecanoate (n-C18:0) → CO2 + CoA + H2O + 2 NADP+ + Arachidic acid  (cytosol)